Pathway: Vancomycin resistance - Bifidobacterium adolescentis BBMN23
KEGG pathway bado01502
Organism: Bifidobacterium adolescentis BBMN23 (Prokaryotes > Bacteria > Actinomycetota > Bifidobacterium)
Derived from the reference map by orthology, which does not show that the pathway is active here.
Only part of this genome's gene assignments is listed here.
Class: Human Diseases > Drug resistance: antimicrobial

Genes
BBMN23_1248: phospho-N-acetylmuramoyl-pentapeptide-transferase [K01000; EC 2.7.8.13]
BBMN23_0535: alanine racemase [K01775; EC 5.1.1.1]
BBMN23_0214: D-alanine-D-alanine ligase [K01921; EC 6.3.2.4]
BBMN23_1249: UDP-N-acetylmuramoyl-tripeptide--D-alanyl-D-alanine ligase [K01929; EC 6.3.2.10]
BBMN23_1245: UDP-N-acetylglucosamine--N-acetylmuramyl-(pentapeptide) pyrophosphoryl-undecaprenol N-acetylglucosamine transferase [K02563; EC 2.4.1.227]
